Propanoate metabolism - Serratia sp. SCBI
KEGG pathway sers00640
Organism: Serratia sp. SCBI (Prokaryotes > Bacteria > Enterobacteria > Serratia)
Derived from the reference map by orthology, which does not show that the pathway is active here.
Only part of this genome's gene assignments is listed here.
Class: Metabolism > Carbohydrate metabolism

## Reactions
  Propenoyl-CoA <=> 3-Hydroxypropionyl-CoA. 3-Hydroxypropionyl-CoA <=> Propenoyl-CoA + H2O (R03045, EC 4.2.1.17). Catalysed by enoyl-CoA hydratase: SERRSCBI_14870; 3-hydroxyacyl-CoA dehydrogenase / enoyl-CoA hydratase / 3-hydroxybutyryl-CoA epimerase: fadJ (SERRSCBI_16920); 3-hydroxyacyl-CoA dehydrogenase / enoyl-CoA hydratase / 3-hydroxybutyryl-CoA epimerase / enoyl-CoA isomerase: fadB (SERRSCBI_01170).
  3-Oxopropanoate => Acetyl-CoA. 3-Oxopropanoate + CoA + NAD+ <=> Acetyl-CoA + CO2 + NADH + H+ (R00705, EC 1.2.1.18, 1.2.1.27). Catalysed by malonate-semialdehyde dehydrogenase (acetylating) / methylmalonate-semialdehyde dehydrogenase: SERRSCBI_02655, SERRSCBI_22375.
  3-Oxopropanoate => Acetyl-CoA. 3-Oxopropanoate + CoA + NADP+ <=> Acetyl-CoA + CO2 + NADPH + H+ (R00706, EC 1.2.1.18). Catalysed by malonate-semialdehyde dehydrogenase (acetylating) / methylmalonate-semialdehyde dehydrogenase: SERRSCBI_02655, SERRSCBI_22375.
  Oxaloacetate + Propanoyl-CoA <=> 2-Methylcitrate. 2-Methylcitrate + CoA <=> Propanoyl-CoA + Oxaloacetate + H2O (R00931, EC 2.3.3.5). Catalysed by 2-methylcitrate synthase: SERRSCBI_06860.
  2-Methylcitrate => (Z)-But-2-ene-1,2,3-tricarboxylate. 2-Methylcitrate <=> (Z)-But-2-ene-1,2,3-tricarboxylate + H2O (R04424, EC 4.2.1.79). Catalysed by 2-methylcitrate dehydratase: prpD (SERRSCBI_06865).
  (Z)-But-2-ene-1,2,3-tricarboxylate <=> (2S,3R)-3-Hydroxybutane-1,2,3-tricarboxylate. (2S,3R)-3-Hydroxybutane-1,2,3-tricarboxylate <=> (Z)-But-2-ene-1,2,3-tricarboxylate + H2O (R04425, EC 4.2.1.99). Catalysed by aconitate hydratase 2 / 2-methylisocitrate dehydratase: SERRSCBI_20000; aconitate hydratase A / 2-methylisocitrate dehydratase: SERRSCBI_12500.
  (2S,3R)-3-Hydroxybutane-1,2,3-tricarboxylate <=> Succinate. (2S,3R)-3-Hydroxybutane-1,2,3-tricarboxylate <=> Pyruvate + Succinate (R00409, EC 4.1.3.30). Catalysed by isocitrate/methylisocitrate lyase: SERRSCBI_21575; methylisocitrate lyase: prpB (SERRSCBI_06855).
  Propanoyl-CoA <=> Propionyladenylate. Propionyladenylate + CoA <=> AMP + Propanoyl-CoA (R00926, EC 6.2.1.1). Catalysed by acetyl-CoA synthetase: SERRSCBI_01370.
  Propionyladenylate <=> Propanoate. ATP + Propanoate <=> Diphosphate + Propionyladenylate (R01354, EC 6.2.1.1). Catalysed by acetyl-CoA synthetase: SERRSCBI_01370.
  Propanoyl phosphate <=> Propanoyl-CoA. Propanoyl-CoA + Orthophosphate <=> Propanoyl phosphate + CoA (R00921, EC 2.3.1.8). Catalysed by phosphate acetyltransferase: SERRSCBI_16610.
  2-Oxobutanoate <=> Propanoyl-CoA. 2-Oxobutanoate + CoA <=> Propanoyl-CoA + Formate (R06987, EC 2.3.1.54). Catalysed by formate C-acetyltransferase: SERRSCBI_08105.
  Enzyme N6-(dihydrolipoyl)lysine => Enzyme N6-(lipoyl)lysine. Enzyme N6-(dihydrolipoyl)lysine + NAD+ <=> Enzyme N6-(lipoyl)lysine + NADH + H+ (R07618, EC 1.8.1.4). Catalysed by dihydrolipoyl dehydrogenase: SERRSCBI_20005, SERRSCBI_22800.
  Propanoate <=> Propanoyl phosphate. ATP + Propanoate <=> ADP + Propanoyl phosphate (R01353, EC 2.7.2.1). Catalysed by acetate kinase: SERRSCBI_16605.
  Propenoyl-CoA => Propanoyl-CoA. Propanoyl-CoA + NADP+ <=> Propenoyl-CoA + NADPH + H+ (R00919, EC 1.3.1.-). Catalysed by acrylyl-CoA reductase (NADPH): SERRSCBI_21135.
  3-Oxopropanoate <=> beta-Alanine. L-Alanine + 3-Oxopropanoate <=> Pyruvate + beta-Alanine (R00907, EC 2.6.1.18). Catalysed by beta-alanine--pyruvate transaminase: SERRSCBI_02660.
  beta-Alanine <=> 3-Oxopropanoate. beta-Alanine + 2-Oxoglutarate <=> 3-Oxopropanoate + L-Glutamate (R00908, EC 2.6.1.19). Catalysed by 4-aminobutyrate aminotransferase: SERRSCBI_20575.
  Acetyl-CoA => Malonyl-CoA. ATP + Acetyl-CoA + HCO3- <=> ADP + Orthophosphate + Malonyl-CoA (R00742, EC 6.4.1.2). Catalysed by acetyl-CoA carboxylase, biotin carboxylase subunit: SERRSCBI_21160; acetyl-CoA carboxylase carboxyl transferase subunit alpha: SERRSCBI_18845; acetyl-CoA carboxylase carboxyl transferase subunit beta: SERRSCBI_16730; acetyl-CoA carboxylase biotin carboxyl carrier protein: SERRSCBI_21155.
  (S)-Methylmalonate semialdehyde => Propanoyl-CoA. (S)-Methylmalonate semialdehyde + CoA + NAD+ <=> Propanoyl-CoA + CO2 + NADH + H+ (R00935, EC 1.2.1.27). Catalysed by malonate-semialdehyde dehydrogenase (acetylating) / methylmalonate-semialdehyde dehydrogenase: SERRSCBI_02655, SERRSCBI_22375.
  Succinate <=> Succinyl-CoA. ATP + Succinate + CoA <=> ADP + Orthophosphate + Succinyl-CoA (R00405, EC 6.2.1.5). Catalysed by succinyl-CoA synthetase alpha subunit: SERRSCBI_05835; succinyl-CoA synthetase beta subunit: sucC (SERRSCBI_05830).
  Glycerone phosphate => Methylglyoxal. Glycerone phosphate <=> Methylglyoxal + Orthophosphate (R01016, EC 4.2.3.3). Catalysed by methylglyoxal synthase: SERRSCBI_08400.
  Hydroxyacetone => Propane-1,2-diol. Propane-1,2-diol + NAD+ <=> Hydroxyacetone + NADH + H+ (R10717, EC 1.1.1.6). Catalysed by glycerol dehydrogenase: SERRSCBI_20445.
  (S)-Lactaldehyde <=> Methylglyoxal. (S)-Lactaldehyde + NAD+ <=> Methylglyoxal + NADH + H+ (R10715, EC 1.1.1.6). Catalysed by glycerol dehydrogenase: SERRSCBI_20445.

## Modules complete in this genome
  Methylcitrate cycle (M00982)
